One subsystem of iPN730_etac (itsamit/Lachancea-kluyveri), a genome-scale metabolic model of an organism or community that the file does not name: 8 reactions and 12 genes.
The model file names no subsystems; reactions are grouped by the subsystem or pathway that their identifiers have in BiGG, VMH, KEGG or MetaCyc, so a group may be only a fragment of its pathway.

1. tyrosine transaminase irreversible mitochondrial, EC 2.6.1.1, 2.6.1.5, 2.6.1.57
   p_hydroxyphenylpyruvate + L_Glutamate => 2_Oxoglutarate + L_Tyrosine  (mitochondria)
   Genes: PCCGCIGL_03679

2. tyrosine transaminase irreversible, EC 2.6.1.1, 2.6.1.5, 2.6.1.57
   p_hydroxyphenylpyruvate + L_Glutamate => 2_Oxoglutarate + L_Tyrosine  (cytosol)
   Genes: PCCGCIGL_03767 or PCCGCIGL_04260 or PCCGCIGL_04594

3. tyrosine transaminase irreversible peroxisomal, EC 2.6.1.1, 2.6.1.5, 2.6.1.57
   p_hydroxyphenylpyruvate + L_Glutamate => 2_Oxoglutarate + L_Tyrosine  (peroxisome)
   Genes: PCCGCIGL_03767

4. Hydroxybenzoate octaprenyltransferase mitochondrial, EC 2.5.1.-, 2.5.1.39
   4_Hydroxybenzoate + all trans Hexaprenyl diphosphate => 3 Hexaprenyl 4 hydroxybenzoate + PPi  (mitochondria)
   Genes: PCCGCIGL_00055

5. 2-hexaprenyl-3-methyl-5-hydroxy-6-methoxy-1,4-benzoquinone methyltransferase, mitochondrial, EC 2.1.1.114
   2 Hexaprenyl 3 methyl 5 hydroxy 6 methoxy 1 4 benzoquinone + S Adenosyl L methionine => S Adenosyl homocysteine + H plus + Ubiquinone_6  (mitochondria)
   Genes: PCCGCIGL_01787 or PCCGCIGL_00404 or PCCGCIGL_07505 or PCCGCIGL_05133 or PCCGCIGL_05655 or PCCGCIGL_02234 or PCCGCIGL_02619

6. 2 Hexaprenyl 6 methoxyphenol monooxygenase mitochondrial, EC 1.14.13.-
   2 Hexaprenyl 6 methoxyphenol + O2 => 2 Hexaprenyl 6 methoxy 1 4 benzoquinone + H2O  (mitochondria)
   Genes: PCCGCIGL_01787 or PCCGCIGL_00404 or PCCGCIGL_07505 or PCCGCIGL_05133 or PCCGCIGL_05655 or PCCGCIGL_02234 or PCCGCIGL_02619

7. 2 hexaprenyl 6 methoxy 1 4 benzoquinone methyltransferase mitochondrial, EC 2.1.1.201
   2 Hexaprenyl 6 methoxy 1 4 benzoquinone + S Adenosyl L methionine => 2 Hexaprenyl 3 methyl 6 methoxy 1 4 benzoquinone + S Adenosyl homocysteine + H plus  (mitochondria)
   Genes: PCCGCIGL_01787 or PCCGCIGL_00404 or PCCGCIGL_07505 or PCCGCIGL_05133 or PCCGCIGL_05655 or PCCGCIGL_02234 or PCCGCIGL_02619

8. S adenosyl L methionine3 hexaprenyl 4 5 dihydroxylate O methyltransferase mitochondrial, EC 2.1.1.114
   3 Hexaprenyl 4 5 dihydroxybenzoate + S Adenosyl L methionine => 3 Hexaprenyl 4 hydroxy 5 methoxybenzoate + S Adenosyl homocysteine + H plus  (mitochondria)
   Genes: PCCGCIGL_01787 or PCCGCIGL_00404 or PCCGCIGL_07505 or PCCGCIGL_05133 or PCCGCIGL_05655 or PCCGCIGL_02234 or PCCGCIGL_02619

Subsystem: Ubiquinone and other terpenoid-quinone biosynthesis